One subsystem of AGORA2 Pseudomonas aeruginosa UCBPP PA14, a genome-scale metabolic model of Pseudomonas aeruginosa UCBPP PA14, version 2.01: 38 reactions and 43 genes.
Reactions are grouped by the subsystem they have in other AGORA2 strains.

- dTDP-4-amino-4,6-dideoxy-D-galactose <=> dTDP-3-oxo-4,6-dideoxy-D-glucose + Ammonium in the cytoplasm. dTDP-4-amino-4,6-dideoxy-D-glucose ammonia-lyase(dTDP-3-oxo-4,6-dideoxy-D-glucose-forming), encoded by PA14_RS26510 or WP_003141689.1 or WP_003137803.1 or PA14_RS05615.
- CMP + 2 proton + Plasmenylethanolamine <=> 1-Alkenyl-2-acylglycerol + CDP-ethanolamine(1-) in the cytoplasm. R07384, encoded by PA14_RS23390 or WP_003094129.1.
- Water + Plasmenylethanolamine <=> 1-Alkenyl-2-acylglycerol + O-phosphonatoethanaminium(1-) in the cytoplasm. Plasmenylethanolamine ethanolamine phosphohydrolase, encoded by PA14_RS08490 or PA14_RS21720.
- Ethanolamine => Acetaldehyde + Ammonium in the cytoplasm. Ethanolamine ammonia-lyase (EC 4.3.1.7), encoded by PA14_RS04770 or WP_003110520.1 or PA14_RS04765 or WP_003138129.1 or WP_003090442.1 or PA14_RS12275 or PA14_RS07550 or WP_003138131.1.
- Ethanolamine + hydrogenphosphate => (2-Aminoethyl)phosphonate + Hydrogen peroxide in the cytoplasm. Ethanolamine phosphorylase (EC 4.99.1.-), encoded by PA14_RS12365.
- Acetyl-CoA + D-Glucosamine 1-phosphate => N-Acetyl-D-glucosamine 1-phosphate + Coenzyme A + proton in the cytoplasm. glucosamine-1-phosphate N-acetyltransferase (EC 2.3.1.157), encoded by 208963.12.6004_5_4.peg.
- ATP + Ammonium + Undecaprenyl-diphospho-N-acetylmuramoyl-(N-acetylglucosamine)-L-alanyl-D-glutamyl-L-lysyl-D-alanyl-D-alanine => ADP + proton + hydrogenphosphate + Undecaprenyl-diphospho-N-acetylmuramoyl-(N-acetylglucosamine)-L-alanyl-D-glutaminyl-L-lysyl-D-alanyl-D-alanine in the cytoplasm. glutamine synthetase (uaaAgld) (EC 6.3.1.2), encoded by PA14_RS27575.
- Glycerol 3-phosphate + fa6coa,Iso-C16:0 CoA Isohexadecanoyl-CoA <=> 1-hexadecanoyl-sn-glycerol 3-phosphate + Coenzyme A in the cytoplasm. Hexadecanoyl(palmitoyl)-glycerol-3-phosphate O-acyltransferase, encoded by PA14_RS06760 or WP_003085061.1 or (PA14_RS10400 and PA14_RS03035).
- D-Glucosamine 1-phosphate <=> D-Glucosamine 6-phosphate in the cytoplasm. phosphoglucosamine mutase (EC 5.4.2.10), encoded by 208963.12.5155_3.peg.
- Glycerol 3-phosphate + Stearoyl-CoA (n-C18:0CoA) => 1-octadecanoyl-sn-glycerol 3-phosphate + Coenzyme A in the cytoplasm. Stearoyl-glycerol-3-phosphate O-acyltransferase, encoded by WP_003085061.1 or PA14_RS06760 or (PA14_RS10400 and PA14_RS03035).
- Glycerol 3-phosphate + Tetradecanoyl-CoA (n-C14:0CoA) <=> 1-tetradecanoyl-sn-glycerol 3-phosphate + Coenzyme A in the cytoplasm. Tetradecanoyl-CoA(myristoyl)-glycerol-3-phosphate O-acyltransferase, encoded by PA14_RS06760 or WP_003085061.1 or (PA14_RS03035 and PA14_RS10400).
- dTDP-4-dehydro-6-deoxy-alpha-D-glucose(2-) => dTDP-4-dehydro-6-deoxy-L-mannose(2-) in the cytoplasm. DTDP-4-Dehydrorhamnose 3, 5-Epimerase (EC 5.1.3.13), encoded by PA14_RS27820 or WP_003096184.1.
- Myristoyllipoteichoic acid (n=24), linked, unsubstituted + 24 UDP-N-acetyl-alpha-D-glucosamine(2-) <=> 24 proton + Myristoyllipoteichoic acid (n=24), linked, N-acetyl-D-glucosamine + 24 UDP in the cytoplasm. myristoyl-lipoteichoic acid synthesis (n=24), linked, N-acetylglucosamine substituted (EC 2.7.8.-), encoded by PA14_RS09495.
- Palmitoyllipoteichoic acid (n=24), linked, unsubstituted + 24 UDP-N-acetyl-alpha-D-glucosamine(2-) <=> 24 proton + Palmitoyllipoteichoic acid (n=24), linked, N-acetyl-D-glucosamine + 24 UDP in the cytoplasm. palmitoyl-lipoteichoic acid synthesis (n=24), linked, N-acetylglucosamine substituted (EC 2.7.8.-), encoded by PA14_RS09495.
- Stearoyllipoteichoic acid (n=24), linked, unsubstituted + 24 UDP-N-acetyl-alpha-D-glucosamine(2-) <=> 24 proton + Stearoyllipoteichoic acid (n=24), linked, N-acetyl-D-glucosamine + 24 UDP in the cytoplasm. stearoyl-lipoteichoic acid synthesis (n=24), linked, N-acetylglucosamine substituted (EC 2.7.8.-), encoded by PA14_RS09495.
- Anteisopentadecanoyllipoteichoic acid (n=24), linked, unsubstituted + 24 UDP-N-acetyl-alpha-D-glucosamine(2-) <=> Anteisopentadecanoyllipoteichoic acid (n=24), linked, N-acetyl-D-glucosamine + 24 proton + 24 UDP in the cytoplasm. anteisopentadecanoyl-lipoteichoic acid synthesis (n=24), linked, N-acetylglucosamine substituted (EC 2.7.8.-), encoded by PA14_RS09495.
- Anteisoheptadecanoyllipoteichoic acid (n=24), linked, unsubstituted + 24 UDP-N-acetyl-alpha-D-glucosamine(2-) <=> Anteisoheptadecanoyllipoteichoic acid (n=24), linked, N-acetyl-D-glucosamine + 24 proton + 24 UDP in the cytoplasm. anteisoheptadecanoyl-lipoteichoic acid synthesis (n=24), linked, N-acetylglucosamine substituted (EC 2.7.8.-), encoded by PA14_RS09495.
- Isotetradecanoyllipoteichoic acid (n=24), linked, unsubstituted + 24 UDP-N-acetyl-alpha-D-glucosamine(2-) <=> 24 proton + Isotetradecanoyllipoteichoic acid (n=24), linked, N-acetyl-D-glucosamine + 24 UDP in the cytoplasm. isotetradecanoyl-lipoteichoic acid synthesis (n=24), linked, N-acetylglucosamine substituted (EC 2.7.8.-), encoded by PA14_RS09495.
- Isopentadecanoyllipoteichoic acid (n=24), linked, unsubstituted + 24 UDP-N-acetyl-alpha-D-glucosamine(2-) <=> 24 proton + Isopentadecanoyllipoteichoic acid (n=24), linked, N-acetyl-D-glucosamine + 24 UDP in the cytoplasm. isopentadecanoyl-lipoteichoic acid synthesis (n=24), linked, N-acetylglucosamine substituted (EC 2.7.8.-), encoded by PA14_RS09495.
- Isohexadecanoyllipoteichoic acid (n=24), linked, unsubstituted + 24 UDP-N-acetyl-alpha-D-glucosamine(2-) <=> 24 proton + Isohexadecanoyllipoteichoic acid (n=24), linked, N-acetyl-D-glucosamine + 24 UDP in the cytoplasm. isohexadecanoyl-lipoteichoic acid synthesis (n=24), linked, N-acetylglucosamine substituted (EC 2.7.8.-), encoded by PA14_RS09495.
- Isoheptadecanoyllipoteichoic acid (n=24), linked, unsubstituted + 24 UDP-N-acetyl-alpha-D-glucosamine(2-) <=> 24 proton + Isoheptadecanoyllipoteichoic acid (n=24), linked, N-acetyl-D-glucosamine + 24 UDP in the cytoplasm. isoheptadecanoyl-lipoteichoic acid synthesis (n=24), linked, N-acetylglucosamine substituted (EC 2.7.8.-), encoded by PA14_RS09495.
- proton + Nicotinamide adenine dinucleotide phosphate - reduced + UDP-N-acetyl-3-O-(1-carboxyvinyl)-D-glucosamine => Nicotinamide adenine dinucleotide phosphate + UDP-N-acetylmuramate in the cytoplasm. UDP-N-acetylenolpyruvoylglucosamine reductase (EC 1.1.1.158), encoded by PA14_RS10360 or WP_003119807.1.
- L-alanine + ATP + UDP-N-acetylmuramate => ADP + proton + hydrogenphosphate + UDP-N-acetylmuramoyl-L-alanine in the cytoplasm. UDP-N-acetylmuramoyl-L-alanine synthetase (EC 6.3.2.8), encoded by PA14_RS23370.
- ATP + D-Glutamate + UDP-N-acetylmuramoyl-L-alanine => ADP + proton + hydrogenphosphate + UDP-N-acetylmuramoyl-L-alanyl-D-glutamate in the cytoplasm. UDP-N-acetylmuramoyl-L-alanyl-D-glutamate synthetase (EC 6.3.2.9), encoded by PA14_RS23385 or WP_003141276.1.
- ATP + L-lysine + UDP-N-acetylmuramoyl-L-alanyl-D-glutamate <=> ADP + proton + hydrogenphosphate + UDP-N-acetylmuramoyl-L-alanyl-alpha-D-glutamyl-L-lysine in the cytoplasm. UDP-N-acetylmuramoyl-L-alanyl-D-glutamate:L-lysine ligase, encoded by WP_003141950.1 or PA14_RS28145.
- meso-2,6-Diaminoheptanedioate + ATP + UDP-N-acetylmuramoyl-L-alanyl-D-glutamate => ADP + proton + hydrogenphosphate + UDP-N-acetylmuramoyl-L-alanyl-D-gamma-glutamyl-meso-2,6-diaminopimelate in the cytoplasm. UDP-N-acetylmuramoyl-L-alanyl-D-glutamyl-meso-2,6-diaminopimelate synthetase (EC 6.3.2.13), encoded by PA14_RS23400.
- D-Alanyl-D-alanine + ATP + UDP-N-acetylmuramoyl-L-alanyl-D-gamma-glutamyl-meso-2,6-diaminopimelate => ADP + proton + hydrogenphosphate + UDP-N-acetylmuramoyl-L-alanyl-D-glutamyl-meso-2,6-diaminopimeloyl-D-alanyl-D-alanine in the cytoplasm. UDP-N-acetylmuramoyl-L-alanyl-D-glutamyl-meso-2,6-diaminopimeloyl-D-alanyl-D-alanine synthetase (EC 6.3.2.15), no gene assigned.
- Undecaprenyl phosphate + UDP-N-acetylmuramoyl-L-alanyl-D-glutamyl-meso-2,6-diaminopimeloyl-D-alanyl-D-alanine => Undecaprenyl-diphospho-N-acetylmuramoyl-L-alanyl-D-glutamyl-meso-2,6-diaminopimeloyl-D-alanyl-D-alanine + UMP in the cytoplasm. phospho-N-acetylmuramoyl-pentapeptide-transferase (meso-2,6-diaminopimelate) (EC 2.7.8.13), encoded by PA14_RS23390 or WP_003094129.1.
- UDP-N-acetyl-alpha-D-glucosamine(2-) + Undecaprenyl-diphospho-N-acetylmuramoyl-L-alanyl-D-glutamyl-meso-2,6-diaminopimeloyl-D-alanyl-D-alanine => proton + Undecaprenyl-diphospho-N-acetylmuramoyl-(N-acetylglucosamine)-L-ala-D-glu-meso-2,6-diaminopimeloyl-D-ala-D-ala + UDP in the cytoplasm. UDP-N-acetylglucosamine-N-acetylmuramyl-(pentapeptide)pyrophosphoryl-undecaprenol N-acetylglucosamine transferase (EC 2.4.1.227), encoded by WP_003103107.1 or PA14_RS23375.
- ATP + Ammonium + Undecaprenyl-diphospho-N-acetylmuramoyl-(N-acetylglucosamine)-L-ala-D-glu-meso-2,6-diaminopimeloyl-D-ala-D-ala => ADP + proton + hydrogenphosphate + Undecaprenyl-diphospho-N-acetylmuramoyl-(N-acetylglucosamine)-L-alanyl-D-glutaminyl-meso-2,6-diaminopimeloyl-D-alanyl-D-alanine in the cytoplasm. glutamine synthetase (uaagmda) (EC 6.3.1.2), encoded by PA14_RS27575.
- Peptidoglycan polymer (n-1 subunits) + proton + Undecaprenyl-diphospho-N-acetylmuramoyl-(N-acetylglucosamine)-L-ala-D-glu-meso-2,6-diaminopimeloyl-D-ala-D-ala => Peptidoglycan polymer (n subunits) + Carbon dioxide + Undecaprenyl diphosphate in the cytoplasm. Peptidoglycan subunit synthesis, encoded by PA14_RS27210 or PA14_RS25425.
- Water + Undecaprenyl diphosphate => proton + hydrogenphosphate + Undecaprenyl phosphate in the cytoplasm. undecaprenyl-diphosphatase (EC 3.6.1.27), encoded by WP_003088326.1 or PA14_RS15910.
- UDP-N-acetyl-alpha-D-glucosamine(2-) + Undecaprenyl phosphate => UMP + Undecaprenyl diphospho N-acetyl-glucosamine in the cytoplasm. UDP-N-acetylglucosamine:undecaprenylphosphate N-acetylglucosamine -1-phosphate transferase (EC 2.7.8.33), encoded by PA14_RS09495.
- UDP-N-acetylmuramoyl-L-alanyl-gamma-D-glutamyl-L-lysyl-D-alanyl-D-alanine + Undecaprenyl phosphate => Undecaprenyl-diphospho-N-acetylmuramoyl-L-alanyl-gamma-D-glutamyl-L-lysyl-D-alanyl-D-alanine + UMP in the cytoplasm. phospho-N-acetylmuramoyl-pentapeptide-transferase (gamma-glutamate) (EC 2.7.8.13), encoded by PA14_RS23390 or WP_003094129.1.
- Undecaprenyl-diphospho-N-acetylmuramoyl-L-alanyl-gamma-D-glutamyl-L-lysyl-D-alanyl-D-alanine + UDP-N-acetyl-alpha-D-glucosamine(2-) => proton + Undecaprenyl-diphospho-N-acetylmuramoyl-(N-acetylglucosamine)-L-alanyl-gamma-D-glutamyl-L-lysyl-D-alanyl-D-alanine + UDP in the cytoplasm. UDP-N-acetylglucosamine-N-acetylmuramyl-(pentapeptide)pyrophosphoryl-undecaprenol N-acetylglucosamine transferase (EC 2.4.1.227), encoded by WP_003103107.1 or PA14_RS23375.
- ATP + Ammonium + Undecaprenyl-diphospho-N-acetylmuramoyl-(N-acetylglucosamine)-L-alanyl-gamma-D-glutamyl-L-lysyl-D-alanyl-D-alanine => ADP + proton + hydrogenphosphate + Undecaprenyl-diphospho-N-acetylmuramoyl-(N-acetylglucosamine)-L-alanyl-D-isoglutaminyl-L-lysyl-D-alanyl-D-alanine in the cytoplasm. glutamine synthetase (uaaGgla) (EC 6.3.1.2), encoded by PA14_RS27575.
- Farnesyl diphosphate + 8 Isopentenyl diphosphate => 8 Diphosphate + Undecaprenyl diphosphate in the cytoplasm. Undecaprenyl diphosphate synthase (EC 2.5.1.31), encoded by PA14_RS06865.
- 2-Octaprenyl-6-methoxy-1,4-benzoquinone + S-Adenosyl-L-methionine => 2-Octaprenyl-3-methyl-6-methoxy-1,4-benzoquinone + S-Adenosyl-L-homocysteine + proton in the cytoplasm. URFGTT (EC 2.1.1.-), encoded by 208963.12.5491_13.peg.

Genes: PA14_RS09495, PA14_RS26510, WP_003141689.1, WP_003137803.1, PA14_RS05615, WP_003141950.1, PA14_RS28145, PA14_RS23390, WP_003094129.1, PA14_RS04770, WP_003110520.1, PA14_RS04765, WP_003138129.1, WP_003090442.1, PA14_RS12275, PA14_RS07550, WP_003138131.1, PA14_RS12365, 208963.12.6004_5_4.peg, PA14_RS27575, PA14_RS06760, WP_003085061.1, PA14_RS10400, PA14_RS03035, PA14_RS27210, PA14_RS25425, 208963.12.5155_3.peg, PA14_RS08490, PA14_RS21720, PA14_RS27820, WP_003096184.1, PA14_RS23400, WP_003103107.1, PA14_RS23375, PA14_RS23385, WP_003141276.1, PA14_RS23370, PA14_RS10360, WP_003119807.1, WP_003088326.1, PA14_RS15910, PA14_RS06865, 208963.12.5491_13.peg

Subsystem: Cell wall biosynthesis